Phospholipid Biosynthesis CL(14:1(9Z)/14:1(11Z)/20:0/24:0) (PW759771)

Organism: Escherichia coli
Category: Metabolic

Summary
Phospholipids are membrane components in E. coli. The major phospholipids of E. coli are phosphatidylethanolamine, phosphatidylglycerol and cardiolipin. All phospholipids contain sn-glycerol-3-phosphate esterified with fatty acids at the sn-1 and sn-2 positions. The reaction starts from a glycerone phosphate (dihydroxyacetone phosphate) produced in glycolysis. The glycerone phosphate is transformed to a sn-glycerol 3-phosphate (glycerol 3 phosphate) by NADPH driven glycerol-3-phosphate dehydrogenase. Sn-glycerol 3-phosphate is transformed to a 1-acyl-sn-glycerol 3-phosphate(1-oleyl-2-lyso-phosphatidate , 1-palmitoylglycerol 3-phosphate , 1-stearoyl-sn-glycerol 3-phosphate). This can be achieve by a sn-glycerol-3-phosphate 1-0-acyltransferase that interacts either with a long-chain acyl-CoA or with an acyl-[acp]. The 1-acyl-sn-glycerol 3-phosphate is transformed into a 1,2-diacyl-sn-glycerol 3-phosphate through a 1-acylglycerol-3-phosphate O-acyltransferase. This compound is then converted into a CPD-diacylglycerol through a CTP (phosphatidate cytididyltransferase. CPD-diacylglycerol can be transformed either to a L-1-phosphatidylserine or a L-1-phosphatidylglycerol-phosphate through a phosphatidylserine synthase or a phosphatidylglycerophosphate synthase respectively. The L-1-phosphatidylserine transforms into L-1-phosphatidylethanolamine through a phosphatidylserine decarboxylase, o the other hand L-1-phosphatidylglycerol-phosphate gets transformed into a L-1-phosphatidyl-glycerol through a phosphatidylglycerophosphatase. These 2 products combines produce a cardiolipin and a ethanolamine. The L-1 phosphatidyl-glycerol can also interact with cardiolipin synthase resulting in a glycerol and a cardiolipin.

References
PMID 26443744